Galactose metabolism in an organism or community that the file does not name
Subsystem of gapfilled_cpd00042_c0 (C-CoMP-STC/GEM-mit1002), a genome-scale metabolic model of an organism or community that the file does not name. It holds 15 reactions and 6 genes.
The model file names no subsystems; reactions are grouped by the subsystem or pathway that their identifiers have in BiGG, VMH, KEGG or MetaCyc, so a group may be only a fragment of its pathway.

reaction | equation | compartment | EC | gene rule | PMID
ATP:D-tagatose-6-phosphate 1-phosphotransferase | ATP + D-Tagatose 6-phosphate -> ADP + H+ + D-Tagatose 1,6-biphosphate | cytosol | 2.7.1.11, 2.7.1.144, 2.7.1.56 | 1912 | -
UDPglucose 4-epimerase | UDP-glucose <-> UDP-galactose | cytosol | 5.1.3.2 | 946 | -
UDPglucose:alpha-D-galactose-1-phosphate uridylyltransferase | UDP-glucose + D-Galactose 1-phosphate <-> UDP-galactose + Glucose-1-phosphate | cytosol | 2.7.7.12 | 181 | -
N-Acetyl-D-galactosamine 6-phosphate amidohydrolase | H2O + N-Acetyl-D-galactosamine 6-phosphate <-> Acetate + D-Galactosamine 6-phosphate | cytosol | 3.5.1.25 | 887 | -
a-galactosidase (stachyose) | H2O + Stachyose -> Galactose + Melitose | cytosol | 3.2.1.22 | 187 | -
melibiose galactohydrolase | H2O + Melibiose <-> D-Glucose + Galactose | cytosol | 3.2.1.22 | 187 | -
ATP:D-galactose 1-phosphotransferase | ATP + Galactose -> ADP + H+ + D-Galactose 1-phosphate | cytosol | 2.7.1.6 | 182 | -
UTP:alpha-D-galactose-1-phosphate uridylyltransferase | UTP + D-Galactose 1-phosphate -> PPi + UDP-galactose | cytosol | 2.7.7.10 | 181 | -
ATP:D-galactose 1-phosphotransferase | ATP + alpha-D-Galactose <-> ADP + H+ + D-Galactose 1-phosphate | cytosol | 2.7.1.6 | - | -
galactitol:NAD+ 1-oxidoreductase | NADH + H+ + Galactose <-> NAD + Dulcose | cytosol | 1.1.1.21 | - | -
D-Galactose:NAD+ 1-oxidoreductase | NAD + Galactose <-> NADH + H+ + D-Galactono-1,4-lactone | cytosol | 1.1.1.48 | - | -
Raffinose galactohydrolase | H2O + Melitose -> Sucrose + Galactose | cytosol | 3.2.1.22 | 187 | -
rxn03838 | H2O + Manninotriose -> Galactose + Melibiose | cytosol | 3.2.1.22 | 187 | -
Lactose 6-phosphate 6-phosphogalactohydrolase | H2O + Lactose-6-phosphate <-> beta-D-Glucose + 6-Phospho-D-galactose | cytosol | 3.2.1.85 | - | -
ATP:2-dehydro-3-deoxy-galactonokinase | ATP + 2-Dehydro-3-deoxy-D-galactonate <-> ADP + H+ + 2-Dehydro-3-deoxy-D-galactonate 6-phosphate | cytosol | 2.7.1.178, 2.7.1.58 | - | -